Mergem of CHO translated to metanetx (mergem v1.1.0) (natJimenez/eukaryo_methods): adenosylcobalamin salvage from cobalamin
Organism: an organism or community that the file does not name
5 reactions.

1. RXN-19341
   2 cob(I)alamin + an [oxidized flavoprotein] + 2 H+ → 2 cob(II)alamin + a [reduced flavoprotein]  (cytosol)

2. RXN-19334
   2 cob(II)alamin-[corrinoid adenosyltranferase] + a [reduced flavoprotein] → 2 cob(I)alamin-[corrinoid adenosyltranferase] + an [oxidized flavoprotein] + 2 H+  (cytosol)

3. COBALADENOSYLTRANS-RXN
   cob(I)alamin-[corrinoid adenosyltranferase] + ATP + H+ → adenosylcob(III)alamin-[corrinoid adenosyltranferase] + triphosphate  (cytosol)

4. RXN-19366
   adenosylcob(III)alamin-[corrinoid adenosyltranferase] → adenosylcobalamin + a  (cytosol)

5. RXN-19340
   cob(II)alamin + a → cob(II)alamin-[corrinoid adenosyltranferase]  (cytosol)